Gut microbiome atlas model msp_0036: Tryptophan metabolism
Organism: Bacteroides eggerthii (metagenomic species pangenome msp_0036)
10 reactions.
The model file names no subsystems; reactions are grouped by the subsystem or pathway that their identifiers have in BiGG, VMH, KEGG or MetaCyc, so a group may be only a fragment of its pathway.

- H2O + L-Tryptophan => NH3 + Pyruvate + indol in the cytosol. L-Tryotophan indole-lyase (deaminating) (EC 4.1.99.1), no gene assigned.
- O2 + L-Tryptophan => H2O + CO2 + Indole-3-acetamide in the cytosol. L-Tryptophan:oxygen 2-oxidoreductase(decarboxylating) (EC 1.13.12.3), no gene assigned.
- H2O + Indole-3-acetamide => NH3 + Indoleacetate in the cytosol. Indole-3-acetamide amidohydrolase (EC 3.5.1.4), no gene assigned.
- 2 H2O + 3-Indoleacetonitrile <=> NH3 + Indoleacetate in the cytosol. 3-Indoleacetonitrile aminohydrolase (EC 3.5.5.1), no gene assigned.
- H2O + Formylanthranilate <=> Formate + H+ + Anthranilate in the cytosol. N-Formylanthranilate amidohydrolase (EC 3.5.1.9), no gene assigned.
- H2O + N-Formylkynurenine <=> Formate + H+ + L-Kynurenine in the cytosol. N-Formyl-L-kynurenine amidohydrolase (EC 3.5.1.9), no gene assigned.
- H2O + 5-Hydroxy-N-formylkynurenine <=> Formate + H+ + 5-Hydroxykynurenine in the cytosol. Aryl-formylamine amidohydrolase (EC 3.5.1.9), no gene assigned.
- H2O + NAD + Indoleacetaldehyde => NADH + 2 H+ + Indoleacetate in the cytosol. Indole-3-acetaldehyde:NAD+ oxidoreductase (EC 1.2.1.3), no gene assigned.
- H2O + NAD + 5-Hydroxyindoleacetaldehyde => NADH + 2 H+ + 5-Hydroxyindoleacetate in the cytosol. 5-Hydroxyindoleacetaldehyde:NAD+ oxidoreductase (EC 1.2.1.3), no gene assigned.
- 4 O2 + 2 3-Hydroxyanthranilate => 2 H2O2 + 2 O2- + Cinnavalininate in the cytosol. Hydorogen-peroxide:hydrogen-peroxide oxidoreductase (EC 1.11.1.6), no gene assigned.